1290428.3 (emmamglass/PATHGENN), a genome-scale metabolic model of Rickettsia prowazekii str. Breinl: subsystems with one or two reactions
The model file names no subsystems; reactions are grouped by the subsystem or pathway that their identifiers have in BiGG, VMH, KEGG or MetaCyc, so a group may be only a fragment of its pathway.
Gene identifiers with a prefix, such as nth:Nther_0100, appear to be sequence matches in KEGG and can belong to other species.

Methane metabolism
- Formate + NADP => NADPH + CO2 in the cytosol. Formate dehydrogenase (NADP+) (EC 1.17.1.10, 1.2.1.43), encoded by nth:Nther_0100.
- H4MPT + L-Serine <=> 5,10-Methylenetetrahydromethanopterin + H2O + Glycine in the cytosol. 5,10-methylenetetrahydromethanopterin:glycine hydroxymethyltransferase (EC 2.1.2.-, 2.1.2.1), encoded by rpr:RP743.

Drug metabolism - cytochrome P450
- Aldophosphamide + GSH <=> 4-Glutathionyl cyclophosphamide + H2O in the cytosol. 4-Glutathionyl Cyclophosphamide Hydrolase (EC 2.5.1.18), encoded by rpr:RP490.

enterobacterial common antigen biosynthesis
- UDP-N-acetylglucosamine + Undecaprenylphosphate <=> UMP + Undecaprenyl diphospho N-acetyl-glucosamine in the cytosol. Udp-N-Acetyl-D-Glucosamine:Undecaprenyl-Phosphate N-Acetyl-D-Glucosamine Phosphotransferase (EC 2.7.8.33), encoded by vim:GWK91_11425.

superpathway of cytosolic glycolysis (plants), pyruvate dehydrogenase and TCA cycle
- CoA + NAD + 2-Oxoglutarate <=> Succinyl-CoA + NADH + CO2 in the cytosol. 2-Oxoglutarate dehydrogenase complex (EC 1.2.1.M9, 1.2.4.2, 1.8.1.4), encoded by rpr:RP179 or rpo:MA1_02235 or rpl:H375_4440 or rpr:RP180 or rpl:H375_7180.

pyruvate fermentation to acetate and lactate I
- Pyruvate + NAD + CoA <=> Acetyl-CoA + NADH + CO2 in the cytosol. Pyruvate Dehydrogenase (EC 1.2.1.-, 1.2.1.M10, 1.2.4.1), encoded by rpr:RP530 or rpo:MA1_02235 or rpr:RP261 or rpl:H375_3540 or rpl:H375_7180.

Inositol phosphate metabolism
- Inositol 1-phosphate + H2O => L-Inositol + Phosphate in the cytosol. 1D-myo-Inositol 1-phosphate phosphohydrolase (EC 3.1.3.25), encoded by rpr:RP239.
- Inositol 4-phosphate + H2O => Phosphate + L-Inositol in the cytosol. 1D-myo-Inositol 4-phosphate phosphohydrolase (EC 3.1.3.25), encoded by rpr:RP239.

Streptomycin biosynthesis
- Inositol 3-phosphate + H2O => Phosphate + L-Inositol in the cytosol. Myo-Inositol-1(Or 4)-Monophosphatase (EC 3.1.3.25), encoded by rpr:RP239.
- dTDP-4-oxo-L-rhamnose + NADPH + H+ <=> dTDP-rhamnose + NADP in the cytosol. Dtdp-4-Dehydrorhamnose Reductase (EC 1.1.1.133), encoded by rpr:RP332.

gallate degradation II
- O2 + Gallate => 2-Pyrone-4,6-dicarboxylate + H2O + H+ in the cytosol. Gallate:oxygen 3,4-oxidoreductase (decyclizing) (EC 1.13.11.3), encoded by rpo:MA1_01920.

Butirosin and neomycin biosynthesis
- FMNH2 + NAD <=> FMN + NADH + H+ in the cytosol. FMNH2:NAD+ oxidoreductase (EC 1.5.1.-, 1.5.1.29, 1.5.1.39), encoded by aab:A4R43_29785.

D-Alanine metabolism
- L-Alanine <=> D-Alanine in the cytosol. ALAR (EC 5.1.1.1), encoded by rpw:M9W_00450.
- 2 D-Alanine + ATP => Ala-Ala + ADP + Phosphate + H+ in the cytosol. ALAALAr (EC 6.3.2.4), encoded by mmn:midi_01206 or rpl:H375_3680.

beta-Alanine metabolism
- 3-Hydroxypropanoyl-CoA <=> Acrylyl-CoA + H2O in the cytosol. 3-Hydroxypropionyl-CoA hydro-lyase (EC 4.2.1.116, 4.2.1.17), encoded by rpr:RP560.

Geraniol degradation
- (2E)-5-Methylhexa-2,4-dienoyl-CoA + H2O <=> 3-Hydroxy-5-methylhex-4-enoyl-CoA in the cytosol. 3-hydroxy-5-methylhex-4-enoyl-CoA hydro-lyase (EC 4.2.1.-, 4.2.1.17), encoded by rpr:RP560.
- 3-Hydroxy-5-methylhex-4-enoyl-CoA + NAD <=> 5-Methyl-3-oxo-4-hexenoyl-CoA + NADH + H+ in the cytosol. 3-hydroxy-5-methylhex-4-enoyl-CoA:NAD+ oxidoreductase (EC 1.1.1.35), encoded by rpr:RP560.

Propanoate metabolism
- Propionyl-CoA + Phosphate <=> Propionyl phosphate + CoA in the cytosol. PTAALT-RXN (EC 2.3.1.-, 2.3.1.222, 2.3.1.8), encoded by rpr:RP109.
- Propionate + ATP <=> ADP + Propionyl phosphate in the cytosol. ATP:propanoate phosphotransferase (EC 2.7.2.1, 2.7.2.15), encoded by rpr:RP110.

Taurine and hypotaurine metabolism
- Phosphate + Acetyl-CoA <=> Acetylphosphate + CoA in the cytosol. Acetyl-Coa:Phosphate Acetyltransferase (EC 2.3.1.8), encoded by rpr:RP109.
- Acetate + ATP <=> ADP + Acetylphosphate in the cytosol. Acetate Kinase (Ec:2.7.2.1) (EC 2.7.2.15), encoded by rpr:RP110.

Lipoic acid metabolism
- Apoprotein + Octanoyl-ACP <=> Protein N6-(octanoyl)lysine + H+ + ACP in the cytosol. octanoyl-[acp]:protein N6-octanoyltransferase (EC 2.3.1.181), encoded by rpl:H375_6390 or pcre:NCTC12858_00622.

Chloroalkane and chloroalkene degradation
- Formaldehyde + H2O + NAD <=> NADH + Formate + 2 H+ in the cytosol. Formaldehyde dehydrogenase (EC 1.2.1.46), encoded by malk:MalAC0309_0109.
- 2-Chloroethanol + Pyrroloquinoline-quinone => 2-Chloroethanal + PQQH2 in the cytosol. 2-Chloroethanol:Cytochrome C Oxidoreductase (EC 1.1.2.8), encoded by ptx:ABW99_14000.

D-Glutamine and D-glutamate metabolism
- ATP + L-Alanine + UDP-MurNAc => ADP + Phosphate + H+ + UDP-N-acetylmuramoyl-L-alanine in the cytosol. UDP-N-acetylmuramate:L-alanine ligase (ADP-forming) (EC 6.3.2.8), encoded by rpl:H375_3700.
- UDP-N-acetylmuramoyl-L-alanine + D-Glutamate + ATP => UDP-N-acetylmuramoyl-L-alanyl-D-glutamate + ADP + Phosphate + H+ in the cytosol. UDP-N-acetylmuramoyl-L-alanine:D-glutamate ligase(ADP-forming) (EC 6.3.2.9), encoded by rpr:RP410.

Kdo transfer to lipid IVA III (Chlamydia)
- CMP-KDO + kdo2-lipid iva <=> Kdo3-lipid IVA + CMP + H+ in the cytosol. Cmp-3-Deoxy-D-Manno-Oct-2-Ulosonate:(Kdo)2-Lipid Iva 3-Deoxy-D-Manno-Oct-2-Ulosonate Transferase [(2->8) Glycosidic Bond-Forming] (EC 2.4.99.14), encoded by aper:A0U91_02285 or rpr:RP089.

Aminoacyl-tRNA biosynthesis
- Glu-tRNA(Gln) + H2O + ATP + L-Glutamine <=> Gln-tRNA(Gln) + ADP + Phosphate + L-Glutamate + H+ in the cytosol. Glu-Trna(Gln):L-Glutamine Amido-Ligase(Adp-Forming) (EC 6.3.5.7), encoded by rpr:RP153 or rpr:RP151 or rpr:RP152.
- Asn-tRNA(Asn) + ADP + Phosphate + L-Glutamate + 2 H+ <=> Asp-tRNA(Asn) + H2O + ATP + L-Glutamine in the cytosol. Asp-tRNA(Asn):L-glutamine amido-ligase (ADP-forming) (EC 6.3.5.6), encoded by rpr:RP153 or rpr:RP151 or rpr:RP152.

Riboflavin metabolism
- Riboflavin + ATP <=> ADP + FMN in the cytosol. ATP:riboflavin 5'-phosphotransferase (EC 2.7.1.26), encoded by sbr:SY1_23010.
- ATP + FMN => FAD + PPi in the cytosol. ATP:FMN adenylyltransferase (EC 2.7.7.2), encoded by sbr:SY1_23010.

Sphingolipid metabolism
- Sulfatide + H2O <=> Cerebroside + Sulfate + H+ in the cytosol. Sulfatide sulfohydrolase (EC 3.1.6.1, 3.1.6.8), encoded by pcay:FRD00_07775.

Steroid hormone biosynthesis
- Estrone 3-sulfate + H2O => Estrone + Sulfate + H+ in the cytosol. Estrone 3-sulfate sulfohydrolase (EC 3.1.6.1, 3.1.6.2), encoded by pcay:FRD00_07775.

Cyanoamino acid metabolism
- H2O + (R)-Prunasin <=> Mandelonitrile + ALPHA-D-GLUCOSE in the cytosol. (R)-Prunasin beta-D-glucohydrolase (EC 3.2.1.118), encoded by rpr:RP706.
- (R)-Prunasin + ALPHA-D-GLUCOSE <=> (R)-Amygdalin + H2O in the cytosol. amygdalin beta-glucosidase (EC 3.2.1.117), encoded by rpr:RP706.

Styrene degradation
- Acrylamide + H2O => Acrylate + NH3 in the cytosol. Acrylamidase (EC 3.5.1.4), encoded by lagg:B0E33_10030 or vei:Veis_0353.

Tryptophan metabolism
- Indole-3-acetamide + H2O => Indoleacetate + NH3 in the cytosol. Indole Acetamide Hydrolase (EC 3.5.1.4), encoded by lagg:B0E33_10030 or vei:Veis_0353.
- 2-Oxoadipate + NAD + CoA <=> Glutaryl-CoA + NADH + CO2 in the cytosol. 2-Oxoadipate Dehydrogenase Complex (EC 1.2.4.2, 1.8.1.4, 2.3.1.61), encoded by rpl:H375_4440 or rpr:RP180.

Sulfur metabolism
- 3-phosphoadenylylsulfate + H2O => Phosphate + APS in the cytosol. 3'-Phospho-5'-Adenylyl Sulfate 3'-Phosphohydrolase (EC 3.1.3.7), encoded by rpr:RP297.
- H2S2O3 + Menaquinol <=> Sulfite + H+ + H2S + mql7 in the cytosol. rxn40038_c, no gene assigned.

N-Glycan biosynthesis
- GDP-mannose + Dolichyl phosphate + H+ <=> Dolichyl phosphate D-mannose + GDP in the cytosol. GDPmannose:dolichyl-phosphate O-beta-D-mannosyltransferase (EC 2.4.1.83), encoded by xbc:ELE36_04495.

cyanate degradation
- H2CO3 + H+ <=> H2O + CO2 in the cytosol. Carbonic acid hydro-lyase (EC 4.2.1.1), encoded by apm:HIMB5_00004480.

C5-Branched dibasic acid metabolism
- Itaconate + ATP + CoA <=> Itaconyl-CoA + ADP + Phosphate in the cytosol. Itaconate--CoA ligase (ADP-forming) (EC 6.2.1.5), encoded by rpr:RP432 or rpw:M9W_02105.

superpathway of (Kdo)2-lipid A biosynthesis
- D-Ribulose5-phosphate <=> D-Arabinose5-phosphate in the cytosol. D-Arabinose-5-Phosphate Aldose-Ketose-Isomerase (EC 5.3.1.13), encoded by rpr:RP505.

molybdenum cofactor biosynthesis
- Molybdate + 5'-O-{[({[(5aR,8R,9aR)-2-amino-4-oxo-6-sulfanyl-7-sulfido-3,5,5a,8,9a,10-hexahydro-4H-pyrano[3,2-g]pteridin-8-yl]methoxy}phosphinato)oxy]phosphinato}adenosine + H+ <=> Mo-molybdopterin + H2O + AMP in the cytosol. Adenylyl-Molybdopterin:Molybdate Molybdate Transferase (Amp-Forming) (EC 2.10.1.1), encoded by aai:AARI_04680 or iva:Isova_2221.

Synthesis and degradation of ketone bodies
- Acetoacetate + Succinyl-CoA <=> Succinate + Acetoacetyl-CoA in the cytosol. Succinyl-Coa:Acetoacetate Coa-Transferase (EC 2.8.3.5), encoded by raf:RAF_ORF0821.

Ether lipid metabolism
- Plasmenylethanolamine + H2O <=> Aminoethanol + 2-Acyl-1-(1-alkenyl)-sn-glycero-3-phosphate + H+ in the cytosol. R07385 (EC 3.1.4.4), encoded by rpr:RP819.

Galactose metabolism
- UDP-glucose <=> UDP-galactose in the cytosol. 4-epimerase (EC 5.1.3.2), encoded by rpr:RP333.

archaetidylserine and archaetidylethanolamine biosynthesis
- 16 Oxidized-ferredoxins + (2S)-2,3-bis{[(3R,7R,11R)-3,7,11,15-tetramethylhexadecyl]oxy}propyl phosphate <=> 2,3-Bis-O-(geranylgeranyl)glycerol 1-phosphate + 16 Reduced-ferredoxins + 16 H+ in the cytosol. rxn45744_c, no gene assigned.
- 8 NAD(P)+ + (2S)-2,3-bis{[(3R,7R,11R)-3,7,11,15-tetramethylhexadecyl]oxy}propyl phosphate <=> 8 H+ + 2,3-Bis-O-(geranylgeranyl)glycerol 1-phosphate + 8 NADH-P-OR-NOP in the cytosol. rxn46348_c (EC 1.3.1.101), no gene assigned.

pyoverdine I biosynthesis
- 2 N5-formyl-N5-hydroxy-L-ornithine + L-Lysine + L-2,4-Diaminobutyrate + L-Glutamate + L-Arginine + 2 L-Serine + L-Tyrosine + 2 L-Threonine <=> ferribactin + 12 H2O in the cytosol. RXN-11126, no gene assigned.
- 11 ATP + L-Glutamate + L-Lysine + L-Arginine + 2 L-Serine + L-Tyrosine + 2 L-Threonine + L-2,4-Diaminobutyrate + 2 N5-formyl-N5-hydroxy-L-ornithine <=> H2O + 11 PPi + 11 AMP + 22 H+ + ferribactin in the cytosol. rxn42091_c, no gene assigned.

oxalate degradation I
- Oxalate + 2 Oxidized-ferredoxins <=> 2 CO2 + 2 Reduced-ferredoxins in the cytosol. rxn45616_c (EC 1.2.7.10), no gene assigned.

L-lysine biosynthesis I
- Pyruvate + L-Aspartate4-semialdehyde => 2 H2O + H+ + Dihydrodipicolinate in the cytosol. Dihydrodipicolinic Acid Synthase (EC 4.2.1.52), no gene assigned.

L-methionine biosynthesis IV (archaea)
- H2S + 3 H+ + L-Aspartate4-semialdehyde + 2 Reduced-ferredoxins <=> H2O + Homocysteine + 2 Oxidized-ferredoxins in the cytosol. rxn41427_c (EC 2.8.1.m), no gene assigned.

nitrite-dependent anaerobic methane oxidation
- 2 NO <=> O2 + N2 in the cytosol. R09996, no gene assigned.

L-isoleucine biosynthesis V
- CoA + 3MOP + 2 Oxidized-ferredoxins <=> 2-Methylbutyryl-CoA + CO2 + H+ + 2 Reduced-ferredoxins in the cytosol. rxn41988_c, no gene assigned.

Glycerolipid metabolism
- NADP + Glycerol <=> NADPH + H+ + D-Glyceraldehyde in the cytosol. Glycerol:NADP+ oxidoreductase (EC 1.1.1.2, 1.1.1.21, 1.1.1.372), no gene assigned.

nitrate reduction II (assimilatory)
- 2 H2O + NH3 + 6 Oxidized-ferredoxins <=> 7 H+ + Nitrite + 6 Reduced-ferredoxins in the cytosol. Ferredoxin-Nitrite Reductase (EC 1.7.7.1), no gene assigned.

Bisphenol degradation
- 4-Hydroxyphenylacetate + H2O <=> Quinol + Acetate in the cytosol. aryl-ester hydrolase (EC 3.1.1.-, 3.1.1.2), no gene assigned.

iron reduction and absorption
- 2 Fe2+ [extracellular] <=> 2 Fe2+ [cytosol]. RXN-9458.ce, no gene assigned.

4-aminophenol degradation
- H2O + H+ + p-Aminophenol <=> NH3 + Quinol in the cytosol. benzene-1,4-diol synthase (EC 3.5.4.-), no gene assigned.

nitrogen fixation II (flavodoxin)
- H2O + ATP + 7 H+ + N2 + 6 Reduced-flavodoxins <=> ADP + Phosphate + 2 NH3 + 6 Oxidized-flavodoxins in the cytosol. Reduced Flavodoxin:Dinitrogen Oxidoreductase (Atp-Hydrolysing) (EC 1.19.6.1), no gene assigned.

nitrate reduction I (denitrification)
- Nitrite [extracellular] + Nitrate [extracellular] <=> Nitrite [cytosol] + Nitrate [cytosol]. Trans-Rxn0-239.Cp, no gene assigned.